beta-Lactam resistance - Synechocystis sp. LKSZ1
KEGG pathway syns01501
Organism: Synechocystis sp. LKSZ1 (Prokaryotes > Bacteria > Cyanobacteriota > Synechocystis)
Derived from the reference map by orthology, which does not show that the pathway is active here.
Only part of this genome's gene assignments is listed here.
Class: Human Diseases > Drug resistance: antimicrobial

The beta-lactam antibiotics are the most widely used group of antibiotics, which exert their effect by interfering with the structural crosslinking of peptidoglycans in bacterial cell walls. Over the past decades, a rapid increase in the number of beta-lactam-resistant clinical isolates is observed. Bacterial resistance to beta-lactam antibiotics can be achieved by any of the following strategies: producing inactivating enzymes called beta-lactamases, altering the beta-lactam targets of penicillin-binding proteins (PBPs), reducing transport of beta-lactams into the periplasmic space via changes in porins, and using the mechanisms for exclusion of beta-lactams by way of efflux pumps. Resistance may result from intrinsic properties of organisms, through gene mutations, and through plasmid- and transposon-specified genes.

Interactions and regulation (reference wiring, genes placed by orthology)
* beta-Lactam antibiotics inhibits OLK001_08550 [ftsI] and OLK001_03650 [acrA].

Genes
* OLK001_03650: hypothetical protein [K03585]
* OLK001_08550: penicillin-binding protein [K03587; EC 3.4.16.4]
